Glycerophospholipid metabolism in Corynebacterium halotolerans YIM 70093 = DSM 44683
Subsystem of KBase model GCF_000341345.1, a genome-scale metabolic model of Corynebacterium halotolerans YIM 70093 = DSM 44683. It holds 72 reactions and 9 genes.
The model file names no subsystems; reactions are grouped by the subsystem or pathway that their identifiers have in BiGG, VMH, KEGG or MetaCyc, so a group may be only a fragment of its pathway.

- H2O + 1-Acyl-sn-glycero-3-phosphoethanolamine hexadec-9-enoyl ⇌ H+ + Glycerophosphoethanolamine + hexadecenoate in the cytosol. Lysophospholipase L1 (2-acylglycerophosphoethanolamine, n-C16:1) (periplasm) (EC 3.1.1.5), encoded by A605_RS08880.
- H2O + 2-Acyl-sn-glycero-3-phosphoethanolamine dodecanoyl ⇌ H+ + Glycerophosphoethanolamine + ddca in the cytosol. Lysophospholipase L2 (2-acylglycerophosphoethanolamine, n-C12:0) (EC 3.1.1.5), encoded by A605_RS08880.
- H2O + L-2-Lysophosphatidylethanolamine ⇌ H+ + Glycerophosphoethanolamine + octadecenoate in the cytosol. Lysophospholipase L1 (2-acylglycerophosphoethanolamine, n-C18:1) (periplasm) (EC 3.1.1.5), encoded by A605_RS08880.
- H2O + 2-Acyl-sn-glycero-3-phosphoethanolamine (n-C16:0) ⇌ H+ + Palmitate + Glycerophosphoethanolamine in the cytosol. Lysophospholipase L2 (2-acylglycerophosphoethanolamine, n-C16:0) (EC 3.1.1.5), encoded by A605_RS08880.
- H2O + 1-hexadecanoyl-sn-glycerol 3-phosphate ⇌ 2 H+ + Glycerol-3-phosphate + Palmitate in the cytosol. Lysophospholipase L1 (2-acylglycerophosphotidate, n-C16:0) (periplasm) (EC 3.1.1.5), encoded by A605_RS08880.
- H2O + 2-dodecanoyl-sn-glycerol 3-phosphate ⇌ 2 H+ + Glycerol-3-phosphate + ddca in the cytosol. Lysophospholipase L2 (2-acylglycerophosphotidate, n-C12:0) (EC 3.1.1.5), encoded by A605_RS08880.
- H2O + 1-dodecanoyl-sn-glycerol 3-phosphate ⇌ H+ + Glycerol-3-phosphate + ddca in the cytosol. Lysophospholipase L1 (2-acylglycerophosphotidate, n-C12:0) (periplasm) (EC 3.1.1.5), encoded by A605_RS08880.
- H2O + 2-octadec-11-enoyl-sn-glycerol 3-phosphate ⇌ 2 H+ + Glycerol-3-phosphate + octadecenoate in the cytosol. Lysophospholipase L2 (2-acylglycerophosphotidate, n-C18:1) (EC 3.1.1.5), encoded by A605_RS08880.
- H2O + 1-octadec-11-enoyl-sn-glycerol 3-phosphate ⇌ 2 H+ + Glycerol-3-phosphate + octadecenoate in the cytosol. Lysophospholipase L1 (2-acylglycerophosphotidate, n-C18:1) (periplasm) (EC 3.1.1.5), encoded by A605_RS08880.
- NADP + Glycerol-3-phosphate ⇌ NADPH + H+ + Glycerone-phosphate in the cytosol. sn-Glycerol-3-phosphate:NADP+ 2-oxidoreductase (EC 1.1.1.94), encoded by A605_RS06700.
- NAD + Glycerol-3-phosphate ⇌ NADH + H+ + Glycerone-phosphate in the cytosol. sn-Glycerol-3-phosphate:NAD+ 2-oxidoreductase (EC 1.1.1.8, 1.1.1.94), encoded by A605_RS06700.
- Glycerol-3-phosphate + CDP-1,2-dihexadecanoylglycerol ⇌ CMP + Phosphatidylglycerophosphate dihexadecanoyl in the cytosol. Phosphatidylglycerol synthase (n-C16:0) (EC 2.7.8.5), encoded by A605_RS08645 and A605_RS08240.
- Glycerol-3-phosphate + CDP-1,2-dioctadec-11-enoylglycerol ⇌ CMP + Phosphatidylglycerophosphate dioctadec-11-enoyl in the cytosol. Phosphatidylglycerol synthase (n-C18:1) (EC 2.7.8.5), encoded by A605_RS08645 and A605_RS08240.
- H2O + 2-octadecanoyl-sn-glycerol 3-phosphate ⇌ 2 H+ + Glycerol-3-phosphate + ocdca in the cytosol. Lysophospholipase L2 (2-acylglycerophosphotidate, n-C18:0) (EC 3.1.1.5), encoded by A605_RS08880.
- H2O + 1-octadecanoyl-sn-glycerol 3-phosphate ⇌ H+ + Glycerol-3-phosphate + ocdca in the cytosol. Lysophospholipase L1 (2-acylglycerophosphotidate, n-C18:0) (periplasm) (EC 3.1.1.5), encoded by A605_RS08880.
- H2O + 2-hexadec-9-enoyl-sn-glycerol 3-phosphate ⇌ 2 H+ + Glycerol-3-phosphate + hexadecenoate in the cytosol. Lysophospholipase L2 (2-acylglycerophosphotidate, n-C16:1) (EC 3.1.1.5), encoded by A605_RS08880.
- Glycerol-3-phosphate + CDP-1,2-dioctadecanoylglycerol ⇌ CMP + Phosphatidylglycerophosphate dioctadecanoyl in the cytosol. Phosphatidylglycerol synthase (n-C18:0) (EC 2.7.8.5), encoded by A605_RS08645 and A605_RS08240.
- H2O + Phosphatidylglycerophosphate dioctadecanoyl → Phosphate + H+ + Phosphatidylglycerol dioctadecanoyl in the cytosol. phosphatidylglycerol phosphate phosphatase (n-C18:0) (EC 3.1.3.27), no gene assigned.
- H2O + 2-hexadecanoyl-sn-glycerol 3-phosphate ⇌ 2 H+ + Glycerol-3-phosphate + Palmitate in the cytosol. Lysophospholipase L2 (2-acylglycerophosphotidate, n-C16:0) (EC 3.1.1.5), encoded by A605_RS08880.
- Glycerol-3-phosphate + CDP-1,2-ditetradec-7-enoylglycerol ⇌ CMP + Phosphatidylglycerophosphate ditetradec-7-enoyl in the cytosol. Phosphatidylglycerol synthase (n-C14:1) (EC 2.7.8.5), encoded by A605_RS08645 and A605_RS08240.
- H2O + Glycerophosphoethanolamine ⇌ H+ + Glycerol-3-phosphate + Aminoethanol in the cytosol. sn-Glycero-3-phosphoethanolamine glycerophosphohydrolase (EC 3.1.4.2, 3.1.4.46), encoded by A605_RS13460 and A605_RS13070.
- H2O + 2-tetradecanoyl-sn-glycerol 3-phosphate ⇌ 2 H+ + Glycerol-3-phosphate + Myristic acid in the cytosol. Lysophospholipase L2 (2-acylglycerophosphotidate, n-C14:0) (EC 3.1.1.5), encoded by A605_RS08880.
- Glycerol-3-phosphate + CDP-1,2-ditetradecanoylglycerol ⇌ CMP + Phosphatidylglycerophosphate ditetradecanoyl in the cytosol. Phosphatidylglycerol synthase (n-C14:0) (EC 2.7.8.5), encoded by A605_RS08645 and A605_RS08240.
- H2O + 1-hexadec-9-enoyl-sn-glycerol 3-phosphate ⇌ 2 H+ + Glycerol-3-phosphate + hexadecenoate in the cytosol. Lysophospholipase L1 (2-acylglycerophosphotidate, n-C16:1) (periplasm) (EC 3.1.1.5), encoded by A605_RS08880.
- H2O + 1-tetradecanoyl-sn-glycerol 3-phosphate ⇌ H+ + Glycerol-3-phosphate + Myristic acid in the cytosol. Lysophospholipase L1 (2-acylglycerophosphotidate, n-C14:0) (periplasm) (EC 3.1.1.5), encoded by A605_RS08880.
- Glycerol-3-phosphate + CDP-1,2-didodecanoylglycerol ⇌ CMP + Phosphatidylglycerophosphate didodecanoyl in the cytosol. Phosphatidylglycerol synthase (n-C12:0) (EC 2.7.8.5), encoded by A605_RS08645 and A605_RS08240.
- Glycerol-3-phosphate + CDP-1,2-dihexadec-9-enoylglycerol ⇌ CMP + Phosphatidylglycerophosphate dihexadec-9-enoyl in the cytosol. Phosphatidylglycerol synthase (n-C16:1) (EC 2.7.8.5), encoded by A605_RS08645 and A605_RS08240.
- H2O + 2-Acyl-sn-glycero-3-phosphoethanolamine tetradecanoyl ⇌ H+ + Glycerophosphoethanolamine + Myristic acid in the cytosol. Lysophospholipase L2 (2-acylglycerophosphoethanolamine, n-C14:0) (EC 3.1.1.5), encoded by A605_RS08880.
- H2O + 2-Acyl-sn-glycero-3-phosphoethanolamine octadec-11-enoyl ⇌ H+ + Glycerophosphoethanolamine + octadecenoate in the cytosol. Lysophospholipase L2 (2-acylglycerophosphoethanolamine, n-C18:1) (EC 3.1.1.5), encoded by A605_RS08880.
- H2O + 2-Acyl-sn-glycero-3-phosphoethanolamine (n-C18:0) ⇌ H+ + Glycerophosphoethanolamine + ocdca in the cytosol. Lysophospholipase L2 (2-acylglycerophosphoethanolamine, n-C18:0) (EC 3.1.1.5), encoded by A605_RS08880.
- H2O + 1-Acyl-sn-glycero-3-phosphoethanolamine tetradecanoyl ⇌ H+ + Glycerophosphoethanolamine + Myristic acid in the cytosol. Lysophospholipase L1 (2-acylglycerophosphoethanolamine, n-C14:0) (periplasm) (EC 3.1.1.5), encoded by A605_RS08880.
- H2O + 1-Acyl-sn-glycero-3-phosphoethanolamine dodecanoyl ⇌ H+ + Glycerophosphoethanolamine + ddca in the cytosol. Lysophospholipase L1 (2-acylglycerophosphoethanolamine, n-C12:0) (periplasm) (EC 3.1.1.5), encoded by A605_RS08880.
- H2O + 1-Acyl-sn-glycero-3-phosphoethanolamine hexadecanoyl ⇌ H+ + Palmitate + Glycerophosphoethanolamine in the cytosol. Lysophospholipase L1 (2-acylglycerophosphoethanolamine, n-C16:0) (periplasm) (EC 3.1.1.5), encoded by A605_RS08880.
- H2O + 1-Acyl-sn-glycero-3-phosphoglycerol hexadecanoyl ⇌ H+ + Palmitate + Glycerophosphoglycerol in the cytosol. Lysophospholipase L1 (2-acylglycerophosphoglycerol, n-C16:0) (periplasm) (EC 3.1.1.5), encoded by A605_RS08880.
- H2O + 2-Acyl-sn-glycero-3-phosphoglycerol hexadecanoyl ⇌ H+ + Palmitate + Glycerophosphoglycerol in the cytosol. Lysophospholipase L2 (2-acylglycerophosphoglycerol, n-C16:0) (EC 3.1.1.5), encoded by A605_RS08880.
- H2O + Glycerophosphoglycerol → H+ + Glycerol-3-phosphate + Glycerol in the cytosol. Glycerophosphodiester phosphodiesterase (Glycerophosphoglycerol) (EC 3.1.4.46), encoded by A605_RS13460 and A605_RS13070.
- H2O + 1-Acyl-sn-glycero-3-phosphoglycerol hexadec-9-enoyl ⇌ H+ + Glycerophosphoglycerol + hexadecenoate in the cytosol. Lysophospholipase L1 (2-acylglycerophosphoglycerol, n-C16:1) (periplasm) (EC 3.1.1.5), encoded by A605_RS08880.
- H2O + 2-Acyl-sn-glycero-3-phosphoglycerol dodecanoyl ⇌ H+ + ddca + Glycerophosphoglycerol in the cytosol. Lysophospholipase L2 (2-acylglycerophosphoglycerol, n-C12:0) (EC 3.1.1.5), encoded by A605_RS08880.
- H2O + 1-Acyl-sn-glycero-3-phosphoglycerol dodecanoyl ⇌ H+ + ddca + Glycerophosphoglycerol in the cytosol. Lysophospholipase L1 (2-acylglycerophosphoglycerol, n-C12:0) (periplasm) (EC 3.1.1.5), encoded by A605_RS08880.
- H2O + 1-Acyl-sn-glycero-3-phosphoglycerol octadecanoyl ⇌ H+ + ocdca + Glycerophosphoglycerol in the cytosol. Lysophospholipase L1 (2-acylglycerophosphoglycerol, n-C18:0) (periplasm) (EC 3.1.1.5), encoded by A605_RS08880.
- H2O + 2-Acyl-sn-glycero-3-phosphoglycerol octadecanoyl ⇌ H+ + ocdca + Glycerophosphoglycerol in the cytosol. Lysophospholipase L2 (2-acylglycerophosphoglycerol, n-C18:0) (EC 3.1.1.5), encoded by A605_RS08880.
- 3 H+ + ocdca + L-2-Lysophosphatidylethanolamine → H2O + phosphatidylethanolamine dioctadecanoyl in the cytosol. Phospholipase A2 (phosphatidylethanolamine, n-C18:0) (periplasm) (EC 3.1.1.4), no gene assigned.
- H2O + 1-Acyl-sn-glycero-3-phosphoglycerol tetradec-7-enoyl ⇌ H+ + Glycerophosphoglycerol + tetradecenoate in the cytosol. Lysophospholipase L1 (2-acylglycerophosphoglycerol, n-C14:1) (periplasm) (EC 3.1.1.5), encoded by A605_RS08880.
- H2O + 2-Acyl-sn-glycero-3-phosphoglycerol tetradecanoyl ⇌ H+ + Glycerophosphoglycerol + Myristic acid in the cytosol. Lysophospholipase L2 (2-acylglycerophosphoglycerol, n-C14:0) (EC 3.1.1.5), encoded by A605_RS08880.
- H2O + 2-Acyl-sn-glycero-3-phosphoglycerol octadec-11-enoyl ⇌ H+ + Glycerophosphoglycerol + octadecenoate in the cytosol. Lysophospholipase L2 (2-acylglycerophosphoglycerol, n-C18:1) (EC 3.1.1.5), encoded by A605_RS08880.
- H2O + 1-Acyl-sn-glycero-3-phosphoglycerol tetradecanoyl ⇌ H+ + Glycerophosphoglycerol + Myristic acid in the cytosol. Lysophospholipase L1 (2-acylglycerophosphoglycerol, n-C14:0) (periplasm) (EC 3.1.1.5), encoded by A605_RS08880.
- H2O + 1-Acyl-sn-glycero-3-phosphoglycerol octadec-11-enoyl ⇌ H+ + Glycerophosphoglycerol + octadecenoate in the cytosol. Lysophospholipase L1 (2-acylglycerophosphoglycerol, n-C18:1) (periplasm) (EC 3.1.1.5), encoded by A605_RS08880.
- H2O + 2-Acyl-sn-glycero-3-phosphoglycerol hexadec-9-enoyl ⇌ H+ + Glycerophosphoglycerol + hexadecenoate in the cytosol. Lysophospholipase L2 (2-acylglycerophosphoglycerol, n-C16:1) (EC 3.1.1.5), encoded by A605_RS08880.
- H2O + 2-Acyl-sn-glycero-3-phosphoethanolamine hexadec-9-enoyl ⇌ H+ + Glycerophosphoethanolamine + hexadecenoate in the cytosol. Lysophospholipase L2 (2-acylglycerophosphoethanolamine, n-C16:1) (EC 3.1.1.5), encoded by A605_RS08880.
- H2O + 1-Acyl-sn-glycero-3-phosphoethanolamine tetradec-7-enoyl ⇌ H+ + Glycerophosphoethanolamine + tetradecenoate in the cytosol. Lysophospholipase L1 (2-acylglycerophosphoethanolamine, n-C14:1) (periplasm) (EC 3.1.1.5), encoded by A605_RS08880.
- H+ + Myristoyl-ACP + 1-tetradecanoyl-sn-glycerol 3-phosphate → ACP + 1,2-ditetradecanoyl-sn-glycerol 3-phosphate in the cytosol. 1-tetradecanoyl-sn-glycerol 3-phosphate O-acyltransferase (n-C14:0) (EC 2.3.1.51), encoded by A605_RS13390 and A605_RS09700.
- 2 H+ + Octadecanoyl-ACP + 1-octadecanoyl-sn-glycerol 3-phosphate ⇌ ACP + 1,2-dioctadecanoyl-sn-glycerol 3-phosphate in the cytosol. 1-octadecanoyl-sn-glycerol 3-phosphate O-acyltransferase (n-C18:0) (EC 2.3.1.51), encoded by A605_RS13390 and A605_RS09700.
- CTP + 1,2-dioctadecanoyl-sn-glycerol 3-phosphate ⇌ PPi + H+ + CDP-1,2-dioctadecanoylglycerol in the cytosol. CDP-diacylglycerol synthetase (n-C18:0) (EC 2.7.7.41), encoded by A605_RS08970.
- L-Serine + CDP-1,2-dioctadecanoylglycerol → CMP + 2 H+ + phosphatidylserine dioctadecanoyl in the cytosol. Phosphatidylserine syntase (n-C18:0) (EC 2.7.8.8), no gene assigned.
- 2 H+ + phosphatidylserine dioctadecanoyl → CO2 + phosphatidylethanolamine dioctadecanoyl in the cytosol. Phosphatidylserine decarboxylase (n-C18:0) (EC 4.1.1.65), no gene assigned.
- CTP + 1,2-ditetradecanoyl-sn-glycerol 3-phosphate ⇌ PPi + H+ + CDP-1,2-ditetradecanoylglycerol in the cytosol. CDP-diacylglycerol synthetase (n-C14:0) (EC 2.7.7.41), encoded by A605_RS08970.
- H+ + Dodecanoyl-ACP + 1-dodecanoyl-sn-glycerol 3-phosphate → ACP + 1,2-didodecanoyl-sn-glycerol 3-phosphate in the cytosol. 1-tetradecanoyl-sn-glycerol 3-phosphate O-acyltransferase (n-C12:0) (EC 2.3.1.51), encoded by A605_RS13390 and A605_RS09700.
- CTP + 1,2-didodecanoyl-sn-glycerol 3-phosphate ⇌ PPi + H+ + CDP-1,2-didodecanoylglycerol in the cytosol. CDP-diacylglycerol synthetase (n-C12:0) (EC 2.7.7.41), encoded by A605_RS08970.
- H2O + Glycerophosphocholine → H+ + Glycerol-3-phosphate + Choline in the cytosol. sn-Glycero-3-phosphocholine glycerophosphohydrolase (EC 3.1.4.2, 3.1.4.46), encoded by A605_RS13460 and A605_RS13070.
- H+ + Palmitoyl-ACP + 1-hexadecanoyl-sn-glycerol 3-phosphate → ACP + 1,2-dihexadecanoyl-sn-glycerol 3-phosphate in the cytosol. 1-hexadecanoyl-sn-glycerol 3-phosphate O-acyltransferase (n-C16:0) (EC 2.3.1.51), encoded by A605_RS13390 and A605_RS09700.
- CTP + 1,2-dihexadecanoyl-sn-glycerol 3-phosphate ⇌ PPi + H+ + CDP-1,2-dihexadecanoylglycerol in the cytosol. CDP-diacylglycerol synthetase (n-C16:0) (EC 2.7.7.41), encoded by A605_RS08970.
- H2O + 1-tetradec-7-enoyl-sn-glycerol 3-phosphate → 2 H+ + Glycerol-3-phosphate + tetradecenoate in the cytosol. Lysophospholipase L1 (2-acylglycerophosphotidate, n-C14:1) (periplasm) (EC 3.1.1.5), encoded by A605_RS08880.
- H+ + Tetradecenoyl-ACP + 1-tetradec-7-enoyl-sn-glycerol 3-phosphate → ACP + 1,2-ditetradec-7-enoyl-sn-glycerol 3-phosphate in the cytosol. 1-tetradec-7-enoyl-sn-glycerol 3-phosphate O-acyltransferase (n-C14:1) (EC 2.3.1.51), encoded by A605_RS13390 and A605_RS09700.
- CTP + 1,2-ditetradec-7-enoyl-sn-glycerol 3-phosphate ⇌ PPi + H+ + CDP-1,2-ditetradec-7-enoylglycerol in the cytosol. CDP-diacylglycerol synthetase (n-C14:1) (EC 2.7.7.41), encoded by A605_RS08970.
- H2O + 2-Acyl-sn-glycero-3-phosphoglycerol tetradec-7-enoyl → H+ + Glycerophosphoglycerol + tetradecenoate in the cytosol. Lysophospholipase L2 (2-acylglycerophosphoglycerol, n-C14:1) (EC 3.1.1.5), encoded by A605_RS08880.
- H+ + Octadecenoyl-ACP + 1-octadec-11-enoyl-sn-glycerol 3-phosphate → ACP + 1,2-dioctadec-11-enoyl-sn-glycerol 3-phosphate in the cytosol. 1-octadec-7-enoyl-sn-glycerol 3-phosphate O-acyltransferase (n-C18:1) (EC 2.3.1.51), encoded by A605_RS13390 and A605_RS09700.
- CTP + 1,2-dioctadec-11-enoyl-sn-glycerol 3-phosphate ⇌ PPi + H+ + CDP-1,2-dioctadec-11-enoylglycerol in the cytosol. CDP-diacylglycerol synthetase (n-C18:1) (EC 2.7.7.41), encoded by A605_RS08970.
- H2O + 2-Acyl-sn-glycero-3-phosphoethanolamine tetradec-7-enoyl → H+ + Glycerophosphoethanolamine + tetradecenoate in the cytosol. Lysophospholipase L2 (2-acylglycerophosphoethanolamine, n-C14:1) (EC 3.1.1.5), encoded by A605_RS08880.
- H+ + Hexadecenoyl-ACP + 1-hexadec-9-enoyl-sn-glycerol 3-phosphate → ACP + 1,2-dihexadec-9-enoyl-sn-glycerol 3-phosphate in the cytosol. 1-hexadec-7-enoyl-sn-glycerol 3-phosphate O-acyltransferase (n-C16:1) (EC 2.3.1.51), encoded by A605_RS13390 and A605_RS09700.
- CTP + 1,2-dihexadec-9-enoyl-sn-glycerol 3-phosphate ⇌ PPi + H+ + CDP-1,2-dihexadec-9-enoylglycerol in the cytosol. CDP-diacylglycerol synthetase (n-C16:1) (EC 2.7.7.41), encoded by A605_RS08970.
- H2O + H+ + L-2-Lysophosphatidylethanolamine → Glycerophosphoethanolamine + ocdca in the cytosol. Lysophospholipase L1 (2-acylglycerophosphoethanolamine, n-C18:0) (periplasm) (EC 3.1.1.5), encoded by A605_RS08880.
- H2O + 2-tetradec-7-enoyl-sn-glycerol 3-phosphate → 2 H+ + Glycerol-3-phosphate + tetradecenoate in the cytosol. Lysophospholipase L2 (2-acylglycerophosphotidate, n-C14:1) (EC 3.1.1.5), encoded by A605_RS08880.

Genes: A605_RS08880, A605_RS13390, A605_RS09700, A605_RS08970, A605_RS13460, A605_RS13070, A605_RS06700, A605_RS08645, A605_RS08240